Microbial metabolism in diverse environments - Salmonella enterica subsp. enterica serovar Agona SL483 (part 1 of 2)
KEGG pathway sea01120
Organism: Salmonella enterica subsp. enterica serovar Agona SL483 (Prokaryotes > Bacteria > Enterobacteria > Salmonella)
Projected from a reference pathway through KEGG orthologs, so not all of it need apply to this organism.
Class: Pathway map

## Pentose phosphate pathway, oxidative phase, glucose-6P => ribulose-5P (module M00006, complete in this genome)
Step 1: beta-D-Glucose 6-phosphate <=> D-Glucono-1,5-lactone 6-phosphate. beta-D-Glucose 6-phosphate + NADP+ <=> D-Glucono-1,5-lactone 6-phosphate + NADPH + H+ (R02736, EC 1.1.1.363, 1.1.1.49). Catalysed by glucose-6-phosphate 1-dehydrogenase: zwf (SeAg_B1238). Alternatively: beta-D-Glucose 6-phosphate + NAD+ <=> D-Glucono-1,5-lactone 6-phosphate + NADH + H+ (R10907, EC 1.1.1.363). Catalysed by glucose-6-phosphate 1-dehydrogenase: zwf.
Step 2: D-Glucono-1,5-lactone 6-phosphate <=> 6-Phospho-D-gluconate. D-Glucono-1,5-lactone 6-phosphate + H2O <=> 6-Phospho-D-gluconate (R02035, EC 3.1.1.31). Catalysed by 6-phosphogluconolactonase: SeAg_B0821.
Step 3: 6-Phospho-D-gluconate <=> D-Ribulose 5-phosphate. 6-Phospho-D-gluconate + NADP+ <=> D-Ribulose 5-phosphate + CO2 + NADPH + H+ (R01528, EC 1.1.1.44). Catalysed by 6-phosphogluconate dehydrogenase: gnd (SeAg_B2206). Alternatively: 6-Phospho-D-gluconate + NAD+ <=> D-Ribulose 5-phosphate + CO2 + NADH + H+ (R10221, EC 1.1.1.343). Catalysed by 6-phosphogluconate dehydrogenase: gnd.

## Homoprotocatechuate degradation, homoprotocatechuate => 2-oxohept-3-enedioate (module M00533, complete in this genome)
Step 1: 3,4-Dihydroxyphenylacetate <=> 2-Hydroxy-5-carboxymethylmuconate semialdehyde. 3,4-Dihydroxyphenylacetate + Oxygen <=> 2-Hydroxy-5-carboxymethylmuconate semialdehyde (R03303, EC 1.13.11.15). Catalysed by 3,4-dihydroxyphenylacetate 2,3-dioxygenase: hpaD (SeAg_B1062).
Step 2: 2-Hydroxy-5-carboxymethylmuconate semialdehyde <=> 5-Carboxymethyl-2-hydroxymuconate. 2-Hydroxy-5-carboxymethylmuconate semialdehyde + NAD+ + H2O <=> 5-Carboxymethyl-2-hydroxymuconate + NADH + H+ (R04418, EC 1.2.1.60). Catalysed by 5-carboxymethyl-2-hydroxymuconic-semialdehyde dehydrogenase: hpaE (SeAg_B1061).
Step 3: 5-Carboxymethyl-2-hydroxymuconate <=> 5-Carboxy-2-oxohept-3-enedioate (R04379, EC 5.3.3.10). Catalysed by 5-carboxymethyl-2-hydroxymuconate isomerase: hpcD (SeAg_B1063).
Step 4: 5-Carboxy-2-oxohept-3-enedioate <=> 2-Hydroxyhepta-2,4-dienedioate. 5-Carboxy-2-oxohept-3-enedioate <=> 2-Hydroxyhepta-2,4-dienedioate + CO2 (R04380, EC 4.1.1.68). Catalysed by 5-oxopent-3-ene-1,2,5-tricarboxylate decarboxylase / 2-hydroxyhepta-2,4-diene-1,7-dioate isomerase: SeAg_B1060.
Step 5: 2-Hydroxyhepta-2,4-dienedioate <=> 2-Oxohept-3-enedioate. 2-Oxohept-3-enedioate <=> 2-Hydroxyhepta-2,4-dienedioate (R04134, EC 5.3.3.-). Catalysed by 5-oxopent-3-ene-1,2,5-tricarboxylate decarboxylase / 2-hydroxyhepta-2,4-diene-1,7-dioate isomerase: SeAg_B1060.

## Ascorbate degradation, ascorbate => D-xylulose-5P (module M00550, complete in this genome)
Step 1: Ascorbate <=> L-Ascorbate 6-phosphate. Protein N(pi)-phospho-L-histidine + Ascorbate <=> Protein histidine + L-Ascorbate 6-phosphate (R07671, EC 2.7.1.194). Catalysed by ascorbate PTS system EIIA or EIIAB component: SeAg_B2485, ulaC (SeAg_B4663); ascorbate PTS system EIIB component: SeAg_B2484, ulaB (SeAg_B4662); ascorbate PTS system EIIC component: SeAg_B0921, SeAg_B2483, ulaA (SeAg_B4661).
Step 2: L-Ascorbate 6-phosphate <=> 3-Dehydro-L-gulonate 6-phosphate. L-Ascorbate 6-phosphate + H2O <=> 3-Dehydro-L-gulonate 6-phosphate (R07677, EC 3.1.1.-). Catalysed by L-ascorbate 6-phosphate lactonase: SeAg_B4660.
Step 3: 3-Dehydro-L-gulonate 6-phosphate <=> L-Xylulose 5-phosphate. 3-Dehydro-L-gulonate 6-phosphate + H+ <=> L-Xylulose 5-phosphate + CO2 (R07125, EC 4.1.1.85). Catalysed by 3-dehydro-L-gulonate-6-phosphate decarboxylase: sgbH (SeAg_B3889), SeAg_B4664.
Step 4: L-Xylulose 5-phosphate <=> L-Ribulose 5-phosphate. L-Ribulose 5-phosphate <=> L-Xylulose 5-phosphate (R03244, EC 5.1.3.22). Catalysed by L-ribulose-5-phosphate 3-epimerase: SeAg_B3890, ulaE (SeAg_B4665).
Step 5: L-Ribulose 5-phosphate <=> D-Xylulose 5-phosphate (R05850, EC 5.1.3.4). Catalysed by L-ribulose-5-phosphate 4-epimerase: araD (SeAg_B0112), sgbE (SeAg_B3891), ulaF (SeAg_B4666).

## Methylcitrate cycle (module M00982, complete in this genome)
Step 1: Oxaloacetate + Propanoyl-CoA <=> 2-Methylcitrate. 2-Methylcitrate + CoA <=> Propanoyl-CoA + Oxaloacetate + H2O (R00931, EC 2.3.3.5). Catalysed by 2-methylcitrate synthase: prpC (SeAg_B0403).
Step 2: 2-Methylcitrate <=> 2-Methyl-trans-aconitate. Reaction R11263. No gene is listed for this step.
Step 3: 2-Methyl-trans-aconitate <=> (Z)-But-2-ene-1,2,3-tricarboxylate. Reaction R11264. No gene is listed for this step.
- Alternative to steps 2-3: 2-Methylcitrate <=> (Z)-But-2-ene-1,2,3-tricarboxylate. 2-Methylcitrate <=> (Z)-But-2-ene-1,2,3-tricarboxylate + H2O (R04424, EC 4.2.1.79). Catalysed by 2-methylcitrate dehydratase: prpD (SeAg_B0404).
Step 4: (Z)-But-2-ene-1,2,3-tricarboxylate <=> (2S,3R)-3-Hydroxybutane-1,2,3-tricarboxylate. (2S,3R)-3-Hydroxybutane-1,2,3-tricarboxylate <=> (Z)-But-2-ene-1,2,3-tricarboxylate + H2O (R04425, EC 4.2.1.99). Catalysed by aconitate hydratase 2 / 2-methylisocitrate dehydratase: acnB (SeAg_B0181); aconitate hydratase A / 2-methylisocitrate dehydratase: acnA (SeAg_B1437).
Step 5: (2S,3R)-3-Hydroxybutane-1,2,3-tricarboxylate <=> Succinate. (2S,3R)-3-Hydroxybutane-1,2,3-tricarboxylate <=> Pyruvate + Succinate (R00409, EC 4.1.3.30). Catalysed by isocitrate/methylisocitrate lyase: aceA (SeAg_B4430); methylisocitrate lyase: prpB (SeAg_B0402).
Step 6: Succinate <=> Fumarate. Quinone + Succinate <=> Hydroquinone + Fumarate (R02164, EC 1.3.5.1). Catalysed by succinate dehydrogenase flavoprotein subunit: sdhA (SeAg_B0767); succinate dehydrogenase iron-sulfur subunit: SeAg_B0768; succinate dehydrogenase cytochrome b subunit: sdhC (SeAg_B0765); succinate dehydrogenase membrane anchor subunit: sdhD (SeAg_B0766); succinate dehydrogenase flavoprotein subunit: frdA (SeAg_B4621); succinate dehydrogenase iron-sulfur subunit: frdB (SeAg_B4620); succinate dehydrogenase subunit C: frdC (SeAg_B4619); succinate dehydrogenase subunit D: SeAg_B4618.
Step 7: Fumarate <=> (S)-Malate. (S)-Malate <=> Fumarate + H2O (R01082, EC 4.2.1.2). Catalysed by fumarate hydratase D: SeAg_B1783; fumarate hydratase, class I: SeAg_B1706, fumB (SeAg_B4564); fumarate hydratase subunit alpha: SeAg_B0798; fumarate hydratase subunit beta: SeAg_B0797; fumarate hydratase, class II: fumC (SeAg_B1705).
Step 8: (S)-Malate <=> Oxaloacetate. (S)-Malate + NAD+ <=> Oxaloacetate + NADH + H+ (R00342, EC 1.1.1.37). Catalysed by malate dehydrogenase: mdh (SeAg_B3550).

## Entner-Doudoroff pathway, glucose-6P => glyceraldehyde-3P + pyruvate (module M00008, complete in this genome)
Step 1: beta-D-Glucose 6-phosphate <=> D-Glucono-1,5-lactone 6-phosphate. Reaction R02736 (zwf), as in step 1 of module M00006.
Step 2: D-Glucono-1,5-lactone 6-phosphate <=> 6-Phospho-D-gluconate. Reaction R02035 (SeAg_B0821), as in step 2 of module M00006.
Step 3: 6-Phospho-D-gluconate <=> 2-Dehydro-3-deoxy-6-phospho-D-gluconate. 6-Phospho-D-gluconate <=> 2-Dehydro-3-deoxy-6-phospho-D-gluconate + H2O (R02036, EC 4.2.1.12). Catalysed by phosphogluconate dehydratase: edd (SeAg_B1239).
Step 4: 2-Dehydro-3-deoxy-6-phospho-D-gluconate <=> D-Glyceraldehyde 3-phosphate + Pyruvate (R05605, EC 4.1.2.14). Catalysed by 2-dehydro-3-deoxyphosphogluconate aldolase / (4S)-4-hydroxy-2-oxoglutarate aldolase: eda (SeAg_B1240); 2-dehydro-3-deoxy-phosphogluconate aldolase: SeAg_B3992.

## Assimilatory sulfate reduction, sulfate => H2S (module M00176, complete in this genome)
Step 1: Sulfate <=> Adenylyl sulfate. ATP + Sulfate <=> Diphosphate + Adenylyl sulfate (R00529, EC 2.7.7.4). Catalysed by sulfate adenylyltransferase subunit 1: SeAg_B3059; sulfate adenylyltransferase subunit 2: cysD (SeAg_B3060).
Step 2: Adenylyl sulfate <=> 3'-Phosphoadenylyl sulfate. ATP + Adenylyl sulfate <=> ADP + 3'-Phosphoadenylyl sulfate (R00509, EC 2.7.1.25). Catalysed by adenylylsulfate kinase: cysC (SeAg_B3058).
Step 3: 3'-Phosphoadenylyl sulfate <=> Sulfite. Thioredoxin + 3'-Phosphoadenylyl sulfate <=> Thioredoxin disulfide + Sulfite + Adenosine 3',5'-bisphosphate (R02021, EC 1.8.4.8). Catalysed by phosphoadenosine phosphosulfate reductase: cysH (SeAg_B3076).
Step 4: Sulfite <=> Hydrogen sulfide. Hydrogen sulfide + 3 NADP+ + 3 H2O <=> Sulfite + 3 NADPH + 3 H+ (R00858, EC 1.8.1.2). Catalysed by sulfite reductase (NADPH) flavoprotein alpha-component: cysJ (SeAg_B3078); sulfite reductase (NADPH) hemoprotein beta-component: cysI (SeAg_B3077); anaerobic sulfite reductase subunit C: asrC (SeAg_B2705); anaerobic sulfite reductase subunit A: asrA (SeAg_B2703); anaerobic sulfite reductase subunit B: asrB (SeAg_B2704).

## Dissimilatory nitrate reduction, nitrate => ammonia (module M00530, complete in this genome)
Step 1: Nitrate => Nitrite. Nitrite + Acceptor + H2O <=> Nitrate + Reduced acceptor (R00798, EC 1.7.99.-). Catalysed by nitrate reductase / nitrite oxidoreductase, alpha subunit: narG (SeAg_B1376), SeAg_B1584; nitrate reductase / nitrite oxidoreductase, beta subunit: narH (SeAg_B1377), narY (SeAg_B1583); nitrate reductase gamma subunit: narI (SeAg_B1379), narV (SeAg_B1581); nitrate reductase (cytochrome): napA (SeAg_B2394); nitrate reductase (cytochrome), electron transfer subunit: napB (SeAg_B2391). Alternatively: Nitrate + Hydroquinone <=> Nitrite + Quinone + H2O (R09497, EC 1.7.5.1). Catalysed by nitrate reductase / nitrite oxidoreductase, alpha subunit: narG, SeAg_B1584; nitrate reductase / nitrite oxidoreductase, beta subunit: narH, narY; nitrate reductase gamma subunit: narI, narV. Alternatively: 2 Ferrocytochrome + Nitrate <=> 2 Ferricytochrome + Nitrite + H2O (R03071, EC 1.9.6.1). Catalysed by nitrate reductase (cytochrome): napA.
Step 2: Nitrite <=> Ammonia. Ammonia + 3 NAD+ + 2 H2O <=> Nitrite + 3 NADH + 3 H+ (R00787, EC 1.7.1.15). Catalysed by nitrite reductase (NADH) large subunit: nirB (SeAg_B3671); nitrite reductase (NADH) small subunit: nirD (SeAg_B3673). Alternatively: Ammonia + 2 H2O + 6 Ferricytochrome c <=> Nitrite + 6 Ferrocytochrome c + 6 H+ (R05712, EC 1.7.2.2). Catalysed by nitrite reductase (cytochrome c-552): nrfA (SeAg_B4536).

## Phosphate acetyltransferase-acetate kinase pathway, acetyl-CoA => acetate (module M00579, complete in this genome)
Step 1: Acetyl-CoA <=> Acetyl phosphate. Acetyl-CoA + Orthophosphate <=> CoA + Acetyl phosphate (R00230, EC 2.3.1.8). Catalysed by phosphate acetyltransferase: SeAg_B2479.
Step 2: Acetyl phosphate <=> Acetate. ATP + Acetate <=> ADP + Acetyl phosphate (R00315, EC 2.7.2.1). Catalysed by acetate kinase: ackA (SeAg_B2478).

## Pentose phosphate pathway (Pentose phosphate cycle) (module M00004, partly present)
Step 1: beta-D-Glucose 6-phosphate <=> D-Glucono-1,5-lactone 6-phosphate. Reaction R02736 (zwf), as in step 1 of module M00006. Alternatively: Reaction R10907 (zwf), as in step 1 of module M00006.
Step 2: D-Glucono-1,5-lactone 6-phosphate <=> 6-Phospho-D-gluconate. Reaction R02035 (SeAg_B0821), as in step 2 of module M00006.
Step 3: 6-Phospho-D-gluconate <=> D-Ribulose 5-phosphate. Reaction R01528 (gnd), as in step 3 of module M00006. Alternatively: Reaction R10221 (gnd), as in step 3 of module M00006.
Step 4: D-Ribulose 5-phosphate <=> D-Xylulose 5-phosphate (R01529, EC 5.1.3.1). Catalysed by ribulose-phosphate 3-epimerase: rpe (SeAg_B3682), SeAg_B4326.
Step 5: From the product of step 3: D-Ribulose 5-phosphate <=> D-Ribose 5-phosphate. Reaction R01056. No gene is listed for this step.
Step 6: D-Ribose 5-phosphate + D-Xylulose 5-phosphate <=> Sedoheptulose 7-phosphate + D-Glyceraldehyde 3-phosphate. Sedoheptulose 7-phosphate + D-Glyceraldehyde 3-phosphate <=> D-Ribose 5-phosphate + D-Xylulose 5-phosphate (R01641, EC 2.2.1.1). Catalysed by transketolase: SeAg_B2481, SeAg_B2482, tkt (SeAg_B2618), tktA (SeAg_B3238).
Step 7: Sedoheptulose 7-phosphate + D-Glyceraldehyde 3-phosphate <=> D-Erythrose 4-phosphate + D-Fructose 6-phosphate (R08575, EC 2.2.1.2). Catalysed by transaldolase: tal2 (SeAg_B0007), tal1 (SeAg_B2617).
Step 8: D-Erythrose 4-phosphate + D-Xylulose 5-phosphate <=> D-Fructose 6-phosphate + D-Glyceraldehyde 3-phosphate. D-Fructose 6-phosphate + D-Glyceraldehyde 3-phosphate <=> D-Erythrose 4-phosphate + D-Xylulose 5-phosphate (R01067, EC 2.2.1.1). Catalysed by transketolase: SeAg_B2481, SeAg_B2482, tkt, tktA.
Step 9: D-Fructose 6-phosphate <=> alpha-D-Glucose 6-phosphate. alpha-D-Glucose 6-phosphate <=> D-Fructose 6-phosphate (R13199, EC 5.3.1.9). Catalysed by glucose-6-phosphate isomerase: pgi (SeAg_B4478).
Step 10: alpha-D-Glucose 6-phosphate <=> beta-D-Glucose 6-phosphate (R02739, EC 5.1.3.15, 5.3.1.9). Catalysed by glucose-6-phosphate 1-epimerase: SeAg_B1886; glucose-6-phosphate isomerase: pgi.

## Reductive citrate cycle (Arnon-Buchanan cycle) (module M00173, partly present)
Step 1: Acetyl-CoA <=> Pyruvate. 2 Reduced ferredoxin + Acetyl-CoA + CO2 + 2 H+ <=> 2 Oxidized ferredoxin + Pyruvate + CoA (R01196, EC 1.2.7.1). Catalysed by pyruvate-ferredoxin/flavodoxin oxidoreductase: nifJ (SeAg_B1505). Alternatively: Pyruvate + CoA + Oxidized flavodoxin <=> Acetyl-CoA + CO2 + Reduced flavodoxin (R10866, EC 1.2.8.1). Catalysed by pyruvate-ferredoxin/flavodoxin oxidoreductase: nifJ.
Step 2: Pyruvate <=> Phosphoenolpyruvate. ATP + Pyruvate + H2O <=> AMP + Phosphoenolpyruvate + Orthophosphate (R00199, EC 2.7.9.2). Catalysed by pyruvate, water dikinase: ppsA (SeAg_B1823).
Step 3: Phosphoenolpyruvate <=> Oxaloacetate. Orthophosphate + Oxaloacetate <=> H2O + Phosphoenolpyruvate + CO2 (R00345, EC 4.1.1.31). Catalysed by phosphoenolpyruvate carboxylase: ppc (SeAg_B4360).
Step 4: Oxaloacetate <=> (S)-Malate. Reaction R00342 (mdh), as in step 8 of module M00982.
Step 5: (S)-Malate <=> Fumarate. Reaction R01082 (SeAg_B1783, SeAg_B1706, fumB, SeAg_B0798, SeAg_B0797, fumC), as in step 7 of module M00982.
Step 6: Fumarate <=> Succinate. Reaction R02164 (sdhA, SeAg_B0768, sdhC, sdhD, frdA, frdB, frdC, SeAg_B4618), as in step 6 of module M00982.
Step 7: Succinate <=> Succinyl-CoA. ATP + Succinate + CoA <=> ADP + Orthophosphate + Succinyl-CoA (R00405, EC 6.2.1.5). Catalysed by succinyl-CoA synthetase alpha subunit: SeAg_B0772; succinyl-CoA synthetase beta subunit: sucC (SeAg_B0771).
Step 8: Succinyl-CoA <=> 2-Oxoglutarate. Reaction R01197. No gene is listed for this step.
Step 9: 2-Oxoglutarate <=> Isocitrate. Isocitrate + NADP+ <=> 2-Oxoglutarate + CO2 + NADPH + H+ (R00267, EC 1.1.1.42). Catalysed by isocitrate dehydrogenase: icd (SeAg_B1946).
Step 10: Isocitrate <=> cis-Aconitate. Isocitrate <=> cis-Aconitate + H2O (R01900, EC 4.2.1.3). Catalysed by aconitate hydratase: acnA; aconitate hydratase 2 / 2-methylisocitrate dehydratase: acnB.
Step 11: cis-Aconitate <=> Citrate. Citrate <=> cis-Aconitate + H2O (R01325, EC 4.2.1.3). Catalysed by aconitate hydratase: acnA; aconitate hydratase 2 / 2-methylisocitrate dehydratase: acnB.
Step 12: Citrate <=> (3S)-Citryl-CoA. Reaction R01322. No gene is listed for this step.
Step 13: (3S)-Citryl-CoA <=> Oxaloacetate + Acetyl-CoA. Reaction R00354. No gene is listed for this step.

## Reductive pentose phosphate cycle (Calvin cycle) (module M00165, partly present)
Step 1: CO2 + D-Ribulose 1,5-bisphosphate <=> 3-Phospho-D-glycerate. Reaction R00024. No gene is listed for this step.
Step 2: 3-Phospho-D-glycerate <=> 3-Phospho-D-glyceroyl phosphate. ATP + 3-Phospho-D-glycerate <=> ADP + 3-Phospho-D-glyceroyl phosphate (R01512, EC 2.7.2.3). Catalysed by phosphoglycerate kinase: pgk (SeAg_B3231).
Step 3: 3-Phospho-D-glyceroyl phosphate <=> D-Glyceraldehyde 3-phosphate. D-Glyceraldehyde 3-phosphate + Orthophosphate + NAD+ <=> 3-Phospho-D-glyceroyl phosphate + NADH + H+ (R01061, EC 1.2.1.12). Catalysed by glyceraldehyde 3-phosphate dehydrogenase (phosphorylating): gapA (SeAg_B1885), gap (SeAg_B2131).
Step 4: D-Glyceraldehyde 3-phosphate <=> Glycerone phosphate (R01015, EC 5.3.1.1). Catalysed by triosephosphate isomerase (TIM): tpiA (SeAg_B4327).
Step 5: D-Glyceraldehyde 3-phosphate + Glycerone phosphate <=> D-Fructose 1,6-bisphosphate. D-Fructose 1,6-bisphosphate <=> Glycerone phosphate + D-Glyceraldehyde 3-phosphate (R01068, EC 4.1.2.13). Catalysed by fructose-bisphosphate aldolase, class II: fbaA (SeAg_B3230).
Step 6: D-Fructose 1,6-bisphosphate <=> D-Fructose 6-phosphate. D-Fructose 1,6-bisphosphate + H2O <=> D-Fructose 6-phosphate + Orthophosphate (R00762, EC 3.1.3.11). Catalysed by fructose-1,6-bisphosphatase II: glpX (SeAg_B4331); fructose-1,6-bisphosphatase I: fbp (SeAg_B4695).
Step 7: D-Fructose 6-phosphate + D-Glyceraldehyde 3-phosphate <=> D-Erythrose 4-phosphate + D-Xylulose 5-phosphate. Reaction R01067 (SeAg_B2481, SeAg_B2482, tkt, tktA), as in step 8 of module M00004.
Step 8: D-Erythrose 4-phosphate + Glycerone phosphate <=> Sedoheptulose 1,7-bisphosphate. Sedoheptulose 1,7-bisphosphate <=> Glycerone phosphate + D-Erythrose 4-phosphate (R01829, EC 4.1.2.13). Catalysed by fructose-bisphosphate aldolase, class II: fbaA.
Step 9: From the product of step 7: D-Erythrose 4-phosphate + D-Fructose 6-phosphate <=> Sedoheptulose 7-phosphate + D-Glyceraldehyde 3-phosphate. Reaction R08575 (tal2, tal1), as in step 7 of module M00004.
Step 10: From the product of step 8: Sedoheptulose 1,7-bisphosphate <=> Sedoheptulose 7-phosphate. Reaction R01845. No gene is listed for this step.
Step 11: Sedoheptulose 7-phosphate + D-Glyceraldehyde 3-phosphate <=> D-Ribose 5-phosphate + D-Xylulose 5-phosphate. Reaction R01641 (SeAg_B2481, SeAg_B2482, tkt, tktA), as in step 6 of module M00004.
Step 12: D-Ribose 5-phosphate <=> D-Ribulose 5-phosphate. Reaction R01056. No gene is listed for this step.
Step 13: From the product of step 11: D-Xylulose 5-phosphate <=> D-Ribulose 5-phosphate. Reaction R01529 (rpe, SeAg_B4326), as in step 4 of module M00004.
Step 14: D-Ribulose 5-phosphate <=> D-Ribulose 1,5-bisphosphate. ATP + D-Ribulose 5-phosphate <=> ADP + D-Ribulose 1,5-bisphosphate (R01523, EC 2.7.1.19). Catalysed by phosphoribulokinase: SeAg_B3661.

## Dicarboxylate-hydroxybutyrate cycle (module M00374, partly present)
Step 1: Acetyl-CoA <=> Pyruvate. Reaction R01196 (nifJ), as in step 1 of module M00173.
Step 2: Pyruvate <=> Phosphoenolpyruvate. Reaction R00199 (ppsA), as in step 2 of module M00173.
Step 3: Phosphoenolpyruvate <=> Oxaloacetate. Reaction R00345 (ppc), as in step 3 of module M00173.
Step 4: Oxaloacetate <=> (S)-Malate. Reaction R00342 (mdh), as in step 8 of module M00982.
Step 5: (S)-Malate <=> Fumarate. Reaction R01082 (SeAg_B1783, SeAg_B1706, fumB, SeAg_B0798, SeAg_B0797, fumC), as in step 7 of module M00982.
Step 6: Fumarate <=> Succinate. Reaction R02164 (sdhA, SeAg_B0768, sdhC, sdhD, frdA, frdB, frdC, SeAg_B4618), as in step 6 of module M00982.
Step 7: Succinate <=> Succinyl-CoA. Reaction R00405 (SeAg_B0772, sucC), as in step 7 of module M00173.
Step 8: Succinyl-CoA <=> Succinate semialdehyde. Reaction R09280. No gene is listed for this step.
Step 9: Succinate semialdehyde <=> 4-Hydroxybutanoic acid. Reaction R09281. No gene is listed for this step.
Step 10: 4-Hydroxybutanoic acid <=> 4-Hydroxybutyryl-CoA. Reaction R09279. No gene is listed for this step.
Step 11: 4-Hydroxybutyryl-CoA <=> Crotonoyl-CoA. Reaction R10782. No gene is listed for this step.
Step 12: Crotonoyl-CoA <=> (S)-3-Hydroxybutanoyl-CoA. (S)-3-Hydroxybutanoyl-CoA <=> Crotonoyl-CoA + H2O (R03026, EC 4.2.1.17). Catalysed by 3-hydroxyacyl-CoA dehydrogenase / enoyl-CoA hydratase / 3-hydroxybutyryl-CoA epimerase: fadJ (SeAg_B2528); 3-hydroxyacyl-CoA dehydrogenase / enoyl-CoA hydratase / 3-hydroxybutyryl-CoA epimerase / enoyl-CoA isomerase: fadB (SeAg_B4213).
Step 13: (S)-3-Hydroxybutanoyl-CoA <=> Acetoacetyl-CoA. (S)-3-Hydroxybutanoyl-CoA + NAD+ <=> Acetoacetyl-CoA + NADH + H+ (R01975, EC 1.1.1.35). Catalysed by 3-hydroxyacyl-CoA dehydrogenase / enoyl-CoA hydratase / 3-hydroxybutyryl-CoA epimerase: fadJ; 3-hydroxyacyl-CoA dehydrogenase / enoyl-CoA hydratase / 3-hydroxybutyryl-CoA epimerase / enoyl-CoA isomerase: fadB.
Step 14: Acetoacetyl-CoA <=> Acetyl-CoA. 2 Acetyl-CoA <=> CoA + Acetoacetyl-CoA (R00238, EC 2.3.1.16, 2.3.1.9). Catalysed by acetyl-CoA C-acetyltransferase: SeAg_B3171; acetyl-CoA acyltransferase: fadI (SeAg_B2529), fadA (SeAg_B4212).

## Lysine degradation, bacteria, L-lysine => succinate (module M00956, partly present)
Step 1: L-Lysine <=> Cadaverine. L-Lysine <=> Cadaverine + CO2 (R00462, EC 4.1.1.18). Catalysed by lysine decarboxylase: SeAg_B0275, SeAg_B2718.
Step 2: Cadaverine <=> 5-Aminopentanal. Cadaverine + 2-Oxoglutarate <=> 5-Aminopentanal + L-Glutamate (R12214, EC 2.6.1.82). Catalysed by putrescine aminotransferase: ygjG (SeAg_B3405).
Step 3: 5-Aminopentanal <=> 5-Aminopentanoate. 5-Aminopentanal + NAD+ + H2O <=> 5-Aminopentanoate + NADH + H+ (R12215, EC 1.2.1.19). Catalysed by aminobutyraldehyde dehydrogenase: ydcW (SeAg_B1563).
Step 4: 5-Aminopentanoate <=> 5-Oxopentanoate. 5-Aminopentanoate + 2-Oxoglutarate <=> 5-Oxopentanoate + L-Glutamate (R02274, EC 2.6.1.48). Catalysed by 4-aminobutyrate aminotransferase / (S)-3-amino-2-methylpropionate transaminase / 5-aminovalerate transaminase: gabT (SeAg_B2905).
Step 5: 5-Oxopentanoate <=> Glutarate. 5-Oxopentanoate + NAD+ + H2O <=> Glutarate + NADH + H+ (R02401, EC 1.2.1.20). Catalysed by succinate-semialdehyde dehydrogenase / glutarate-semialdehyde dehydrogenase: SeAg_B2904, SeAg_B4853.
Step 6: Glutarate + 2-Oxoglutarate <=> (S)-2-Hydroxyglutarate + Succinate. Reaction R12216. No gene is listed for this step.
Step 7: (S)-2-Hydroxyglutarate <=> 2-Oxoglutarate. (S)-2-Hydroxyglutarate + Quinone <=> 2-Oxoglutarate + Hydroquinone (R12217, EC 1.1.5.13). Catalysed by (S)-2-hydroxyglutarate dehydrogenase: SeAg_B2903.

## Formaldehyde assimilation, ribulose monophosphate pathway (module M00345, partly present)
Step 1: D-Ribulose 5-phosphate + Formaldehyde <=> D-arabino-Hex-3-ulose 6-phosphate. Reaction R05338. No gene is listed for this step.
Step 2: D-arabino-Hex-3-ulose 6-phosphate <=> D-Fructose 6-phosphate (R05339, EC 5.3.1.27). Catalysed by 6-phospho-3-hexuloisomerase: SeAg_B4594.
Step 3: D-Fructose 6-phosphate <=> D-Fructose 1,6-bisphosphate. ATP + D-Fructose 6-phosphate <=> ADP + D-Fructose 1,6-bisphosphate (R00756, EC 2.7.1.11). Catalysed by 6-phosphofructokinase 1: pfkA (SeAg_B4308); 6-phosphofructokinase 2: pfkB (SeAg_B1845).
Step 4: D-Fructose 1,6-bisphosphate <=> D-Glyceraldehyde 3-phosphate. Reaction R01068 (fbaA), as in step 5 of module M00165.

## Galacturonate degradation, bacteria, galacturonate => pyruvate + glyceraldehyde-3P (module M00631, partly present)
Step 1: D-Galacturonate <=> D-Tagaturonate (R01983, EC 5.3.1.12). Catalysed by glucuronate isomerase: uxaC (SeAg_B3309).
Step 2: D-Tagaturonate <=> D-Altronate. Reaction R02555. No gene is listed for this step.
Step 3: D-Altronate <=> 2-Dehydro-3-deoxy-D-gluconate. D-Altronate <=> 2-Dehydro-3-deoxy-D-gluconate + H2O (R01540, EC 4.2.1.7). Catalysed by altronate dehydratase small subunit: SeAg_B0692; altronate dehydratase large subunit: SeAg_B0693.
Step 4: 2-Dehydro-3-deoxy-D-gluconate <=> 2-Dehydro-3-deoxy-6-phospho-D-gluconate. Reaction R01541. No gene is listed for this step.
Step 5: 2-Dehydro-3-deoxy-6-phospho-D-gluconate <=> Pyruvate + D-Glyceraldehyde 3-phosphate. Reaction R05605 (eda, SeAg_B3992), as in step 4 of module M00008.

## Further reactions
- Acetyl-CoA <=> Malonyl-CoA. ATP + Acetyl-CoA + HCO3- <=> ADP + Orthophosphate + Malonyl-CoA (R00742, EC 6.4.1.2). Catalysed by acetyl-CoA carboxylase, biotin carboxylase subunit: accC (SeAg_B3571); acetyl-CoA carboxylase carboxyl transferase subunit alpha: accA (SeAg_B0273); acetyl-CoA carboxylase carboxyl transferase subunit beta: accD (SeAg_B2508); acetyl-CoA carboxylase biotin carboxyl carrier protein: accB (SeAg_B3570).
- 3-Hydroxypropionyl-CoA <=> Propenoyl-CoA. 3-Hydroxypropionyl-CoA <=> Propenoyl-CoA + H2O (R03045, EC 4.2.1.17). Catalysed by 3-hydroxyacyl-CoA dehydrogenase / enoyl-CoA hydratase / 3-hydroxybutyryl-CoA epimerase: fadJ; 3-hydroxyacyl-CoA dehydrogenase / enoyl-CoA hydratase / 3-hydroxybutyryl-CoA epimerase / enoyl-CoA isomerase: fadB.
- Propenoyl-CoA <=> Propanoyl-CoA. Propanoyl-CoA + NADP+ <=> Propenoyl-CoA + NADPH + H+ (R00919, EC 1.3.1.-). Catalysed by acrylyl-CoA reductase (NADPH): SeAg_B3567.
- Acetaldehyde <=> Acetyl-CoA. Acetaldehyde + CoA + NAD+ <=> Acetyl-CoA + NADH + H+ (R00228, EC 1.2.1.10). Catalysed by aldehyde dehydrogenase: eutE (SeAg_B2608); acetaldehyde dehydrogenase / alcohol dehydrogenase: adhE (SeAg_B1396).
- Oxaloacetate + Acetyl-CoA <=> Citrate. Citrate + CoA <=> Acetyl-CoA + H2O + Oxaloacetate (R00351, EC 2.3.3.1, 2.3.3.5). Catalysed by citrate synthase: gltA (SeAg_B0764); 2-methylcitrate synthase: prpC.
- Isocitrate <=> Oxalosuccinate. Isocitrate + NADP+ <=> Oxalosuccinate + NADPH + H+ (R01899, EC 1.1.1.42). Catalysed by isocitrate dehydrogenase: icd.
- Oxalosuccinate <=> 2-Oxoglutarate. Oxalosuccinate <=> 2-Oxoglutarate + CO2 (R00268, EC 1.1.1.42). Catalysed by isocitrate dehydrogenase: icd.
- 2-Oxoglutarate <=> L-Glutamate. L-Glutamate + NADP+ + H2O <=> 2-Oxoglutarate + Ammonia + NADPH + H+ (R00248, EC 1.4.1.13, 1.4.1.3, 1.4.1.4). Catalysed by glutamate dehydrogenase (NAD(P)+): SeAg_B1339; glutamate dehydrogenase (NADP+): gdhA (SeAg_B1876); glutamate synthase (NADPH) small chain: gltD (SeAg_B3522).
- L-Lysine <=> D-Lysine (R00460, EC 5.1.1.10). Catalysed by amino-acid racemase: SeAg_B3165.
- 2-Oxoadipate <=> (R)-2-Hydroxyglutarate. 2-Oxoadipate + Oxygen <=> (R)-2-Hydroxyglutarate + CO2 (R13011, EC 1.13.11.93). Catalysed by 2-oxoadipate dioxygenase/decarboxylase: SeAg_B1533.
- (R)-2-Hydroxyglutarate <=> 2-Oxoglutarate (R13036, EC 1.1.-.-). Catalysed by (R)-2-hydroxyglutarate dehydrogenase: SeAg_B1807.
- Glycine <=> L-Serine. 5,10-Methylenetetrahydrofolate + Glycine + H2O <=> Tetrahydrofolate + L-Serine (R00945, EC 2.1.2.1). Catalysed by glycine hydroxymethyltransferase: glyA (SeAg_B2710).
- Hydroxypyruvate <=> D-Glycerate. D-Glycerate + NAD+ <=> Hydroxypyruvate + NADH + H+ (R01388, EC 1.1.1.81). Catalysed by glyoxylate/hydroxypyruvate/2-ketogluconate reductase: SeAg_B3860; glyoxylate/hydroxypyruvate reductase: SeAg_B2056.
- D-Glycerate <=> 2-Phospho-D-glycerate. D-Glycerate + ATP <=> 2-Phospho-D-glycerate + ADP (R08572, EC 2.7.1.165). Catalysed by glycerate 2-kinase: SeAg_B0571, SeAg_B2637, SeAg_B3100.
- 2-Phospho-D-glycerate <=> Phosphoenolpyruvate. 2-Phospho-D-glycerate <=> Phosphoenolpyruvate + H2O (R00658, EC 4.2.1.11). Catalysed by enolase 1/2/3: eno (SeAg_B3085).
- 5-Carboxy-2-pentenoyl-CoA <=> (3S)-3-Hydroxyadipyl-CoA. 5-Carboxy-2-pentenoyl-CoA + H2O <=> (3S)-3-Hydroxyadipyl-CoA (R06942, EC 4.2.1.17). Catalysed by 3-hydroxyacyl-CoA dehydrogenase / enoyl-CoA hydratase / 3-hydroxybutyryl-CoA epimerase: fadJ; 3-hydroxyacyl-CoA dehydrogenase / enoyl-CoA hydratase / 3-hydroxybutyryl-CoA epimerase / enoyl-CoA isomerase: fadB.
- (3S)-3-Hydroxyadipyl-CoA <=> 3-Oxoadipyl-CoA. (3S)-3-Hydroxyadipyl-CoA + NAD+ <=> 3-Oxoadipyl-CoA + NADH + H+ (R06941, EC 1.1.1.35). Catalysed by 3-hydroxyacyl-CoA dehydrogenase / enoyl-CoA hydratase / 3-hydroxybutyryl-CoA epimerase: fadJ; 3-hydroxyacyl-CoA dehydrogenase / enoyl-CoA hydratase / 3-hydroxybutyryl-CoA epimerase / enoyl-CoA isomerase: fadB.
- 3-Oxoadipyl-CoA <=> Succinyl-CoA. Succinyl-CoA + Acetyl-CoA <=> CoA + 3-Oxoadipyl-CoA (R00829, EC 2.3.1.16). Catalysed by acetyl-CoA acyltransferase: fadI, fadA.
- Acetate <=> Acetyl-CoA. ATP + Acetate + CoA <=> AMP + Diphosphate + Acetyl-CoA (R00235, EC 6.2.1.1). Catalysed by acetyl-CoA synthetase: acsA (SeAg_B4535).
- 10-Formyltetrahydrofolate <=> 5,10-Methenyltetrahydrofolate. 5,10-Methenyltetrahydrofolate + H2O <=> 10-Formyltetrahydrofolate + H+ (R01655, EC 3.5.4.9). Catalysed by methylenetetrahydrofolate dehydrogenase (NADP+) / methenyltetrahydrofolate cyclohydrolase: folD (SeAg_B0588).
- 5,10-Methenyltetrahydrofolate <=> 5,10-Methylenetetrahydrofolate. 5,10-Methylenetetrahydrofolate + NADP+ <=> 5,10-Methenyltetrahydrofolate + NADPH (R01220, EC 1.5.1.5). Catalysed by methylenetetrahydrofolate dehydrogenase (NADP+) / methenyltetrahydrofolate cyclohydrolase: folD.
- 5,10-Methylenetetrahydrofolate <=> 5-Methyltetrahydrofolate. 5-Methyltetrahydrofolate + NAD+ <=> 5,10-Methylenetetrahydrofolate + NADH + H+ (R07168, EC 1.5.1.54). Catalysed by methylenetetrahydrofolate reductase (NADH): metF (SeAg_B4353).
- (2R)-3-Sulfolactate <=> 3-Sulfopyruvate. (2R)-3-Sulfolactate + NAD+ <=> 3-Sulfopyruvate + NADH + H+ (R07136, EC 1.1.1.37). Catalysed by malate dehydrogenase: mdh.
- L-Aspartate <=> 4-Phospho-L-aspartate. ATP + L-Aspartate <=> ADP + 4-Phospho-L-aspartate (R00480, EC 2.7.2.4). Catalysed by aspartate kinase: lysC (SeAg_B4477); bifunctional aspartokinase / homoserine dehydrogenase 1: thrA (SeAg_B0002); bifunctional aspartokinase / homoserine dehydrogenase 2: metL (SeAg_B4348).
- 4-Phospho-L-aspartate <=> L-Aspartate 4-semialdehyde. L-Aspartate 4-semialdehyde + Orthophosphate + NADP+ <=> 4-Phospho-L-aspartate + NADPH + H+ (R02291, EC 1.2.1.11). Catalysed by aspartate-semialdehyde dehydrogenase: asd (SeAg_B3740).
- 3-Oxopropanoate <=> Acetyl-CoA. 3-Oxopropanoate + CoA + NAD+ <=> Acetyl-CoA + CO2 + NADH + H+ (R00705, EC 1.2.1.18, 1.2.1.27). Catalysed by malonate-semialdehyde dehydrogenase (acetylating) / methylmalonate-semialdehyde dehydrogenase: mmsA (SeAg_B4703).
- 3-Oxopropanoate <=> Acetyl-CoA. 3-Oxopropanoate + CoA + NADP+ <=> Acetyl-CoA + CO2 + NADPH + H+ (R00706, EC 1.2.1.18). Catalysed by malonate-semialdehyde dehydrogenase (acetylating) / methylmalonate-semialdehyde dehydrogenase: mmsA.
- Oxaloacetate <=> Phosphoenolpyruvate. ATP + Oxaloacetate <=> ADP + Phosphoenolpyruvate + CO2 (R00341, EC 4.1.1.49). Catalysed by phosphoenolpyruvate carboxykinase (ATP): pckA (SeAg_B3701).
- (S)-Malate <=> Pyruvate + CO2. (S)-Malate + NADP+ <=> Pyruvate + CO2 + NADPH + H+ (R00216, EC 1.1.1.40). Catalysed by malate dehydrogenase (oxaloacetate-decarboxylating)(NADP+): SeAg_B2616.
- Acetaldehyde <=> Acetate. Acetaldehyde + NADP+ + H2O <=> Acetate + NADPH + H+ (R00711, EC 1.2.1.-). Catalysed by aldehyde dehydrogenase: aldB (SeAg_B3894).
- Ethylene glycol <=> Glycolaldehyde. Ethylene glycol + NAD+ <=> Glycolaldehyde + NADH + H+ (R01781, EC 1.1.1.77). Catalysed by lactaldehyde reductase: fucO (SeAg_B3116).
- Glycolate <=> Glyoxylate. Glycolate + NADP+ <=> Glyoxylate + NADPH + H+ (R00465, EC 1.1.1.79). Catalysed by glyoxylate/hydroxypyruvate/2-ketogluconate reductase: SeAg_B3860; glyoxylate/hydroxypyruvate reductase: SeAg_B2056.
- (S)-Malate <=> Glyoxylate. (S)-Malate + CoA <=> Acetyl-CoA + H2O + Glyoxylate (R00472, EC 2.3.3.9). Catalysed by malate synthase: aceB (SeAg_B4429).
- Pyruvate <=> Phosphoenolpyruvate. ATP + Pyruvate <=> ADP + Phosphoenolpyruvate (R00200, EC 2.7.1.40). Catalysed by pyruvate kinase: pykA (SeAg_B1236), pykF (SeAg_B1793).
- Phosphonoacetaldehyde <=> Acetaldehyde. Phosphonoacetaldehyde + H2O <=> Acetaldehyde + Orthophosphate (R00747, EC 3.11.1.1). Catalysed by phosphonoacetaldehyde hydrolase: phnX (SeAg_B0471).
- Pyruvate <=> Acetyl-CoA. Pyruvate + CoA + NAD+ <=> Acetyl-CoA + CO2 + NADH + H+ (R00209, EC 1.2.1.104). Catalysed by pyruvate dehydrogenase E1 component: aceE (SeAg_B0174); dihydrolipoyl dehydrogenase: lpdA (SeAg_B0176); pyruvate dehydrogenase E2 component (dihydrolipoyllysine-residue acetyltransferase): aceF (SeAg_B0175).
- Pyruvate <=> Acetyl-CoA. Acetyl-CoA + Formate <=> CoA + Pyruvate (R00212, EC 2.3.1.54). Catalysed by formate C-acetyltransferase: pflB2 (SeAg_B0978), pflB (SeAg_B3429).
- Pyruvate + Succinate semialdehyde <=> 2,4-Dihydroxyhept-2-enedioate. Succinate semialdehyde + Pyruvate <=> 2,4-Dihydroxyhept-2-enedioate (R01647, EC 4.1.2.52). Catalysed by 4-hydroxy-2-oxoheptanedioate aldolase: hpaI (SeAg_B1065).
- Succinate semialdehyde <=> Succinate. Succinate semialdehyde + NAD+ + H2O <=> Succinate + NADH + H+ (R00713, EC 1.2.1.16, 1.2.1.24). Catalysed by succinate-semialdehyde dehydrogenase / glutarate-semialdehyde dehydrogenase: SeAg_B2904, SeAg_B4853; succinate-semialdehyde dehydrogenase: SeAg_B1646.
- Succinate semialdehyde <=> Succinate. Succinate semialdehyde + NADP+ + H2O <=> Succinate + NADPH + H+ (R00714, EC 1.2.1.16, 1.2.1.79). Catalysed by succinate-semialdehyde dehydrogenase / glutarate-semialdehyde dehydrogenase: SeAg_B2904, SeAg_B4853; succinate-semialdehyde dehydrogenase: SeAg_B1646.
- L-Glutamate <=> L-Glutamine. 2 L-Glutamate + NADP+ <=> L-Glutamine + 2-Oxoglutarate + NADPH + H+ (R00114, EC 1.4.1.13). Catalysed by glutamate synthase (NADPH) small chain: gltD.
- L-Glutamate <=> 2-Oxoglutarate. L-Glutamate + NAD+ + H2O <=> 2-Oxoglutarate + Ammonia + NADH + H+ (R00243, EC 1.4.1.3). Catalysed by glutamate dehydrogenase (NAD(P)+): SeAg_B1339.
- 2-Oxoglutarate <=> Succinyl-CoA. 2-Oxoglutarate + CoA + NAD+ <=> Succinyl-CoA + CO2 + NADH + H+ (R08549, EC 1.2.1.105). Catalysed by 2-oxoglutarate dehydrogenase E1 component: sucA (SeAg_B0769); dihydrolipoyl dehydrogenase: lpdA; 2-oxoglutarate dehydrogenase E2 component (dihydrolipoamide succinyltransferase): sucB (SeAg_B0770).
